A KEGG organism pathway
Organism: Lacticaseibacillus paracasei BD-II (Prokaryotes > Bacteria > Bacilli > Lacticaseibacillus)
Projected from a reference pathway through KEGG orthologs, so not all of it need apply to this organism.

## Reactions
  (Indol-3-yl)acetamide => Indole-3-acetate. (Indol-3-yl)acetamide + H2O <=> Indole-3-acetate + Ammonia (R03096, EC 3.5.1.4). Catalysed by amidase: LCBD_2462.
  2-Oxoadipate => Glutaryl-CoA. 2-Oxoadipate + CoA + NAD+ <=> Glutaryl-CoA + CO2 + NADH + H+ (R01933, EC 1.2.1.-). Catalysed by dihydrolipoyl dehydrogenase: LCBD_1516, LCBD_1649.
  Acetoacetyl-CoA => Acetyl-CoA. 2 Acetyl-CoA <=> CoA + Acetoacetyl-CoA (R00238, EC 2.3.1.9). Catalysed by acetyl-CoA C-acetyltransferase: atoB2 (LCBD_1983).

The pathway described above: Tryptophan metabolism - Lacticaseibacillus paracasei BD-II
KEGG pathway lcs00380
Class: Metabolism > Amino acid metabolism
